One subsystem of agita_genomic (mishakula-group/Dechloromonas_agitata_GSM), a genome-scale metabolic model of an organism or community that the file does not name: 26 reactions and 11 genes.

- NAD-c0 + L-Malate-c0 ⇌ H+-c0 + NADH-c0 + Oxaloacetate-c0 in the cytosol. (S)-malate:NAD+ oxidoreductase (EC 1.1.1.37), encoded by NZ_KI912532_1_2234819_2233836.
- H+-c0 + ATP-c0 + CoA-c0 + Itaconate-c0 ⇌ Phosphate-c0 + ADP-c0 + Itaconyl-CoA-c0 in the cytosol. Itaconate:CoA ligase (ADP-forming) (EC 6.2.1.5), encoded by NZ_KI912532_1_1792599_1793756 and NZ_KI912532_1_1793771_1794661.
- ATP-c0 + CoA-c0 + Succinate-c0 ⇌ Phosphate-c0 + ADP-c0 + Succinyl-CoA-c0 in the cytosol. Succinate:CoA ligase (ADP-forming) (EC 6.2.1.5), encoded by NZ_KI912532_1_1792599_1793756 and NZ_KI912532_1_1793771_1794661.
- H+-c0 + CoA-c0 + GTP-c0 + Itaconate-c0 ⇌ Phosphate-c0 + GDP-c0 + Itaconyl-CoA-c0 in the cytosol. Itaconate:CoA ligase (GDP-forming) (EC 6.2.1.4), encoded by NZ_KI912532_1_1792599_1793756 and NZ_KI912532_1_1793771_1794661.
- H+-c0 + CoA-c0 + ITP-c0 + Itaconate-c0 ⇌ Phosphate-c0 + IDP-c0 + Itaconyl-CoA-c0 in the cytosol. Itaconate:CoA ligase (IDP-forming) (EC 6.2.1.4), encoded by NZ_KI912532_1_1792599_1793756 and NZ_KI912532_1_1793771_1794661.
- H2O-c0 + Acetyl-CoA-c0 + Oxaloacetate-c0 → H+-c0 + CoA-c0 + Citrate-c0 in the cytosol. acetyl-CoA:oxaloacetate C-acetyltransferase (thioester-hydrolysing) (EC 2.3.3.3, 2.3.3.16, 2.3.3.1, 4.1.3.7), encoded by NZ_KI912532_1_2239483_2240769.
- Citrate-c0 ⇌ Isocitrate-c0 in the cytosol. citrate hydroxymutase (EC 4.2.1.3, 4.2.1.4), encoded by NZ_KI912532_1_2220418_2223006.
- NAD-c0 + Isocitrate-c0 → CO2-c0 + NADH-c0 + 2-Oxoglutarate-c0 in the cytosol. Isocitrate:NAD+ oxidoreductase (decarboxylating) (EC 1.1.1.87, 1.1.1.286), encoded by NZ_KI912532_1_104823_103774 or NZ_KI912532_1_2012452_2011376. Closed in the default model.
- Isocitrate-c0 ⇌ H2O-c0 + cis-Aconitate-c0 in the cytosol. isocitrate hydro-lyase (cis-aconitate-forming) (EC 4.2.1.3, 4.2.1.4), encoded by NZ_KI912532_1_2220418_2223006.
- Citrate-c0 ⇌ H2O-c0 + cis-Aconitate-c0 in the cytosol. citrate hydro-lyase (cis-aconitate-forming) (EC 4.2.1.3, 4.2.1.4), encoded by NZ_KI912532_1_2220418_2223006.
- D-threo-Isocitric acid ⇌ H2O-c0 + cis-Aconitate-c0 in the cytosol. isocitrate hydro-lyase (cis-aconitate-forming) (EC 4.2.1.3, 4.2.1.4), encoded by NZ_KI912532_1_2220418_2223006.
- D-erythro-Isocitric acid ⇌ H2O-c0 + cis-Aconitate-c0 in the cytosol. isocitrate hydro-lyase (cis-aconitate-forming) (EC 4.2.1.3, 4.2.1.4), encoded by NZ_KI912532_1_2220418_2223006.
- L-Malate-c0 ⇌ H2O-c0 + Fumarate-c0 in the cytosol. (S)-malate hydro-lyase (fumarate-forming) (EC 4.2.1.2), no gene assigned.
- Fumarate-c0 + Menaquinol 8-c0 → Succinate-c0 + Menaquinone 8-c0 in the cytosol. fumarate reductase (EC 1.3.5.1), encoded by NZ_KI912532_1_2236645_2238426 or NZ_KI912532_1_2238457_2239143 or NZ_KI912532_1_3283462_3284115 or NZ_KI912532_1_3284198_3286096.
- CoA-c0 + GTP-c0 + Succinate-c0 → Phosphate-c0 + GDP-c0 + Succinyl-CoA-c0 in the cytosol. Succinate:CoA ligase (GDP-forming) (EC 6.2.1.4), encoded by NZ_KI912532_1_1792599_1793756 and NZ_KI912532_1_1793771_1794661.
- CoA-c0 + Succinate-c0 + ITP-c0 → Phosphate-c0 + Succinyl-CoA-c0 + IDP-c0 in the cytosol. Succinate:CoA ligase (IDP-forming) (EC 6.2.1.4), encoded by NZ_KI912532_1_1792599_1793756 and NZ_KI912532_1_1793771_1794661.
- Succinate-c0 + Ubiquinone-8-c0 → Fumarate-c0 + Ubiquinol-8-c0 in the cytosol. fumarate reductase complex (i.e. FRD, involved in anaerobic respiration, repressed in aerobic respiration) (EC 1.3.5.1), encoded by NZ_KI912532_1_2236645_2238426 or NZ_KI912532_1_2238457_2239143 or NZ_KI912532_1_3283462_3284115 or NZ_KI912532_1_3284198_3286096.
- Fumarate-c0 + 2-Demethylmenaquinol 8-c0 → Succinate-c0 + 2-Demethylmenaquinone 8-c0 in the cytosol. fumarate reductase (EC 1.3.5.1), encoded by NZ_KI912532_1_2236645_2238426 or NZ_KI912532_1_2238457_2239143 or NZ_KI912532_1_3283462_3284115 or NZ_KI912532_1_3284198_3286096.
- Succinate-c0 + Ubiquinone-6-c0 → Fumarate-c0 + Ubiquinol-6-c0 in the cytosol. Succinic dehydrogenase (EC 1.3.5.1), encoded by NZ_KI912532_1_2236645_2238426 or NZ_KI912532_1_2238457_2239143 or NZ_KI912532_1_3283462_3284115 or NZ_KI912532_1_3284198_3286096.
- Fumarate-c0 [cytosol] + mql7 [extracellular] ⇌ Succinate-c0 [cytosol] + Menaquinone 7-e0 [extracellular]. succinate dehydrogenase (menaquinol 7:0 proton) (EC 1.3.5.1), encoded by NZ_KI912532_1_2236645_2238426 or NZ_KI912532_1_2238457_2239143 or NZ_KI912532_1_3283462_3284115 or NZ_KI912532_1_3284198_3286096.
- Fumarate-c0 [cytosol] + methymenaquinol 7 [extracellular] → Succinate-c0 [cytosol] + methylmenaquinone 7 [extracellular]. succinate dehydrogenase (methylmenaquinol 7: 0proton) (EC 1.3.5.1), encoded by NZ_KI912532_1_2236645_2238426 or NZ_KI912532_1_2238457_2239143 or NZ_KI912532_1_3283462_3284115 or NZ_KI912532_1_3284198_3286096.
- Citrate-c0 ⇌ D-threo-Isocitric acid in the cytosol. citrate hydroxymutase (EC 4.2.1.3, 4.2.1.4), encoded by NZ_KI912532_1_2220418_2223006.
- NAD-c0 + D-threo-Isocitric acid → CO2-c0 + NADH-c0 + 2-Oxoglutarate-c0 in the cytosol. Isocitrate:NAD+ oxidoreductase (decarboxylating) (EC 1.1.1.87, 1.1.1.286), encoded by NZ_KI912532_1_104823_103774 or NZ_KI912532_1_2012452_2011376. Closed in the default model.
- Citrate-c0 ⇌ D-erythro-Isocitric acid in the cytosol. citrate hydroxymutase (EC 4.2.1.3, 4.2.1.4), encoded by NZ_KI912532_1_2220418_2223006.
- NAD-c0 + D-erythro-Isocitric acid → CO2-c0 + NADH-c0 + 2-Oxoglutarate-c0 in the cytosol. Isocitrate:NAD+ oxidoreductase (decarboxylating) (EC 1.1.1.87, 1.1.1.286), encoded by NZ_KI912532_1_104823_103774 or NZ_KI912532_1_2012452_2011376. Closed in the default model.
- NAD-c0 + Homoisocitrate-c0 → CO2-c0 + NADH-c0 + 2-Oxoadipate-c0 in the cytosol. (1R,2S)-1-hydroxybutane-1,2,4-tricarboxylate:NAD+ oxidoreductase (decarboxylating) (EC 1.1.1.87, 1.1.1.286), encoded by NZ_KI912532_1_104823_103774 or NZ_KI912532_1_2012452_2011376.

Subsystem: TCA cycle III (animals)